A KEGG organism pathway
Organism: Brevibacterium sp. JSBI002 (Prokaryotes > Bacteria > Actinomycetota > Brevibacterium)
Derived from the reference map by orthology, which does not show that the pathway is active here.
Only part of this genome's gene assignments is listed here.

Genes:
eno (LJ362_05280): enolase 1/2/3 [K01689; EC 4.2.1.11]
rho (LJ362_07305): transcription termination factor Rho [K03628]
LJ362_14960: RecQ family ATP-dependent DNA helicase [K03654; EC 5.6.2.4]
dnaK (LJ362_14870): molecular chaperone DnaK [K04043]
groL (LJ362_12775): chaperonin GroEL [K04077; EC 5.6.1.7]
groL (LJ362_13900): chaperonin GroEL [K04077; EC 5.6.1.7]
ppk2 (LJ362_05360): polyphosphate kinase [K22468; EC 2.7.4.34]

This pathway is RNA degradation - Brevibacterium sp. JSBI002.
KEGG pathway brej03018
Class: Genetic Information Processing > Folding, sorting and degradation

The correct processing, quality control and turnover of cellular RNA molecules are critical to many aspects in the expression of genetic information. In eukaryotes, two major pathways of mRNA decay exist and both pathways are initiated by poly(A) shortening of the mRNA. In the 5' to 3' pathway, this is followed by decapping which then permits the 5' to 3' exonucleolytic degradation of transcripts. In the 3' to 5' pathway, the exosome, a large multisubunit complex, plays a key role. The exosome exists in archaeal cells, too. In bacteria, endoribonuclease E, a key enzyme involved in RNA decay and processing, organizes a protein complex called degradosome. RNase E or R interacts with the phosphate-dependent exoribonuclease polynucleotide phosphorylase, DEAD-box helicases, and additional factors in the RNA-degrading complex.
